Naphthalene degradation in Lacticaseibacillus paracasei subsp. tolerans DSM 20258
Subsystem of Lactobacillus paracasei subsp. tolerans DSM 20258 (Tjmoutinho/Lactobacillus), a genome-scale metabolic model of Lacticaseibacillus paracasei subsp. tolerans DSM 20258. It holds 7 reactions and 3 genes.
The model file names no subsystems; reactions are grouped by the subsystem or pathway that their identifiers have in BiGG, VMH, KEGG or MetaCyc, so a group may be only a fragment of its pathway.

reaction | equation | compartment | EC | gene rule | PMID
rxn04723 | H2O + NAD + 3-Methylsalicylaldehyde <-> NADH + 2 H+ + 3-Methylsalicylate | cytosol | 1.2.1.- | 1423830_._3_._peg_._2335 | -
(2-naphthyl)methanol:NAD+ oxidoreductase | NAD + (2-Naphthyl)methanol <-> NADH + H+ + 2-Naphthaldehyde | cytosol | 1.1.1.1 | 1423830_._3_._peg_._2313 or 1423830_._3_._peg_._2482 | -
rxn04737 | H2O + NAD + 2-Naphthaldehyde <-> NADH + 2 H+ + 2-Naphthoic acid | cytosol | 1.2.1.- | 1423830_._3_._peg_._2335 | -
salicylaldehyde:NAD+ oxidoreductase | H2O + NAD + Salicylaldehyde <-> NADH + 2 H+ + SALC | cytosol | 1.2.1.-, 1.2.1.65 | 1423830_._3_._peg_._2335 | -
1-hydroxymethylnaphthalene:NAD+ oxidoreductase | NAD + 1-Naphthalenemethanol <-> NADH + H+ + 1-Naphthaldehyde | cytosol | 1.1.1.1 | 1423830_._3_._peg_._2313 or 1423830_._3_._peg_._2482 | -
rxn04727 | H2O + NAD + 1-Naphthaldehyde <-> NADH + 2 H+ + 1-Naphthoic acid | cytosol | 1.2.1.- | 1423830_._3_._peg_._2335 | -
rxn04744 | H2O + NAD + 4-Hydroxymethylsalicylaldehyde <-> NADH + 2 H+ + 4-Hydroxymethylsalicylate | cytosol | 1.2.1.- | 1423830_._3_._peg_._2335 | -